A KEGG organism pathway
Organism: Chryseobacterium sp. 3008163 (Prokaryotes > Bacteria > Bacteroidota > Chryseobacterium)
Projected from a reference pathway through KEGG orthologs, so not all of it need apply to this organism.
Only part of this genome's gene assignments is listed here.

[Genes]
- groL (EAG08_14480): chaperonin GroEL [K04077; EC 5.6.1.7]
- htpG (EAG08_07685): molecular chaperone HtpG [K04079]

This pathway is Integrated stress response (ISR) signaling pathway - Chryseobacterium sp. 3008163.
KEGG pathway chrs04156
Class: Cellular Processes > Cell growth and death
